One subsystem of Bacteroides_thetaiotaomicron_VPI_5482&Escherichia_coli_str_K_12_substr_MG1655 (Aruldoss-Immanuel/Community_model), a genome-scale metabolic model of Bacteroides thetaiotaomicron: 49 reactions and 53 genes.

- ATP + 2-deoxy-D-ribose → 2-deoxy-D-ribose 5-phosphate(2-) + ADP + H+ in the c org1. Deoxyribokinase, encoded by 6666666.58896.peg.3819_org1 or 6666666.58896.peg.2990_org1 or 6666666.58896.peg.2995_org1 or 6666666.58896.peg.2994_org1.
- 2-deoxy-D-ribose 5-phosphate(2-) ⇌ acetaldehyde + Glyceraldehyde 3-phosphate in the c org1. 2-Deoxy-D-ribose-5-phosphate acetaldehyde-lyase, encoded by 6666666.58896.peg.3489_org1 or 6666666.58896.peg.4717_org1.
- Glyceraldehyde 3-phosphate + Sedoheptulose 7-phosphate ⇌ D-Erythrose 4-phosphate + D-Fructose 6-phosphate in the c org1. Transaldolase, encoded by 6666666.58896.peg.1769_org1.
- Sedoheptulose 1,7-bisphosphate ⇌ Dihydroxyacetone phosphate + D-Erythrose 4-phosphate in the c org1. Sedoheptulose 1,7-bisphosphate D-glyceraldehyde-3-phosphate-lyase, encoded by 6666666.58896.peg.1803_org1 or (6666666.58896.peg.1166_org1 or 6666666.58896.peg.1770_org1).
- D-Erythrose 4-phosphate + D-xylulose 5-phosphate(2-) ⇌ D-Fructose 6-phosphate + Glyceraldehyde 3-phosphate in the c org1. Transketolase, encoded by 6666666.58896.peg.367_org1.
- alpha-D-Ribose 5-phosphate + D-xylulose 5-phosphate(2-) ⇌ Glyceraldehyde 3-phosphate + Sedoheptulose 7-phosphate in the c org1. Transketolase, encoded by 6666666.58896.peg.367_org1.
- ATP + Sedoheptulose 7-phosphate → ADP + H+ + Sedoheptulose 1,7-bisphosphate in the c org1. ATPSedoheptulose 7-phosphate 1-phosphotransferase, encoded by 6666666.58896.peg.2215_org1 or 6666666.58896.peg.1162_org1 or 6666666.58896.peg.3587_org1.
- 2-Dehydro-3-deoxy-D-gluconate 6-phosphate → Glyceraldehyde 3-phosphate + pyruvate in the c org1. 2-dehydro-3-deoxy-phosphogluconate aldolase, no gene assigned.
- beta-D-glucose 6-phosphate + NADP+ ⇌ 6-phospho-D-glucono-1,5-lactone + H+ + NADPH in the c org1. beta-D-Glucose-6-phosphateNADP+ 1-oxoreductase, encoded by 226186.12.peg.1246_org1.
- D-Glucose 6-phosphate + NADP+ ⇌ 6-phospho-D-glucono-1,5-lactone + H+ + NADPH in the c org1. Glucose 6-Phosphate Dehydrogenase, encoded by 226186.12.peg.1246_org1.
- 6-phospho-D-glucono-1,5-lactone + H2O → 6-Phospho-D-gluconate + H+ in the c org1. 6-Phosphogluconolactonase, encoded by 226186.12.peg.1245_org1.
- 6-Phospho-D-gluconate + NADP+ → CO2 + NADPH + D-ribulose 5-phosphate(2-) in the c org1. Phosphogluconate Dehydrogenase, encoded by 6666666.58896.peg.1300_org1.
- D-ribulose 5-phosphate(2-) ⇌ D-xylulose 5-phosphate(2-) in the c org1. Ribulose 5-Phosphate 3-Epimerase, encoded by 6666666.58896.peg.4203_org1.
- alpha-D-Ribose 5-phosphate ⇌ D-ribulose 5-phosphate(2-) in the c org1. Ribose-5-Phosphate Isomerase, encoded by 6666666.58896.peg.2127_org1 or 226186.12.peg.345_org1.
- ATP + D-ribose → ADP + H+ + alpha-D-Ribose 5-phosphate in the c org1. Ribokinase, encoded by 6666666.58896.peg.3819_org1 or 6666666.58896.peg.2990_org1 or 6666666.58896.peg.2995_org1 or 6666666.58896.peg.2994_org1.
- ATP + alpha-D-Ribose 5-phosphate ⇌ AMP + H+ + 5-Phospho-alpha-D-ribose 1-diphosphate in the c org1. Phosphoribosylpyrophosphate Synthetase, encoded by 6666666.58896.peg.789_org1.
- ATP + D-ribulose → ADP + H+ + D-ribulose 5-phosphate(2-) in the c org1. D-Ribulokinase, encoded by 6666666.58896.peg.371_org1.
- ATP + L-Ribulose → ADP + H+ + L-Ribulose 5-phosphate in the c org1. L-ribulokinase (L-ribulose), encoded by 6666666.58896.peg.371_org1.
- ATP + D-xylulose → ADP + H+ + D-xylulose 5-phosphate(2-) in the c org1. Xylulokinase, encoded by 6666666.58896.peg.4715_org1 or 6666666.58896.peg.838_org1.
- 5-Dehydro-D-gluconate + H+ + NADPH ⇌ D-gluconate + NADP+ in the c org2. 5-dehydro-D-gluconate reductase, encoded by 511145.12.peg.4397_org2.
- D-gluconate + NADP+ ⇌ 2-Dehydro-D-gluconate + H+ + NADPH in the c org2. D-gluconate:NAPD oxidoreductase, encoded by 511145.12.peg.3666_org2.
- ATP + D-gluconate → 6-Phospho-D-gluconate + ADP + H+ in the c org2. gluconokinase, encoded by 511145.12.peg.3533_org2 or 511145.12.peg.4399_org2.
- 6-Phospho-D-gluconate → 2-Dehydro-3-deoxy-D-gluconate 6-phosphate + H2O in the c org2. 6-phosphogluconate dehydratase, encoded by 511145.12.peg.1929_org2.
- 2-Dehydro-3-deoxy-D-gluconate 6-phosphate → Glyceraldehyde 3-phosphate + pyruvate in the c org2. 2-dehydro-3-deoxy-phosphogluconate aldolase, no gene assigned.
- 2-deoxy-D-ribose 5-phosphate(2-) ⇌ acetaldehyde + Glyceraldehyde 3-phosphate in the c org2. 2-Deoxy-D-ribose-5-phosphate acetaldehyde-lyase, encoded by 511145.12.peg.4529_org2.
- Glyceraldehyde 3-phosphate + Sedoheptulose 7-phosphate ⇌ D-Erythrose 4-phosphate + D-Fructose 6-phosphate in the c org2. Transaldolase, encoded by 511145.12.peg.2558_org2 or 511145.12.peg.4068_org2 or 511145.12.peg.7_org2 or 511145.12.peg.852_org2.
- Sedoheptulose 1,7-bisphosphate ⇌ Dihydroxyacetone phosphate + D-Erythrose 4-phosphate in the c org2. Sedoheptulose 1,7-bisphosphate D-glyceraldehyde-3-phosphate-lyase, encoded by 511145.12.peg.2174_org2 or 511145.12.peg.3020_org2.
- D-Erythrose 4-phosphate + D-xylulose 5-phosphate(2-) ⇌ D-Fructose 6-phosphate + Glyceraldehyde 3-phosphate in the c org2. Transketolase, encoded by 511145.12.peg.2559_org2 or 511145.12.peg.3029_org2.
- alpha-D-Ribose 5-phosphate + D-xylulose 5-phosphate(2-) ⇌ Glyceraldehyde 3-phosphate + Sedoheptulose 7-phosphate in the c org2. Transketolase, encoded by 511145.12.peg.2559_org2 or 511145.12.peg.3029_org2.
- ATP + Sedoheptulose 7-phosphate → ADP + H+ + Sedoheptulose 1,7-bisphosphate in the c org2. ATPSedoheptulose 7-phosphate 1-phosphotransferase, encoded by 511145.12.peg.4032_org2.
- 6-Phospho-D-gluconate + NADP+ → CO2 + NADPH + D-ribulose 5-phosphate(2-) in the c org2. Phosphogluconate Dehydrogenase, encoded by 511145.12.peg.2106_org2.
- D-ribulose 5-phosphate(2-) ⇌ D-xylulose 5-phosphate(2-) in the c org2. Ribulose 5-Phosphate 3-Epimerase, encoded by 511145.12.peg.3479_org2.
- alpha-D-Ribose 5-phosphate ⇌ D-ribulose 5-phosphate(2-) in the c org2. Ribose-5-Phosphate Isomerase, encoded by 511145.12.peg.3009_org2 or 511145.12.peg.4218_org2.
- ATP + 2-deoxy-D-ribose → 2-deoxy-D-ribose 5-phosphate(2-) + ADP + H+ in the c org2. Deoxyribokinase, encoded by 511145.12.peg.3877_org2.
- 2-Deoxy-D-ribose 1-phosphate ⇌ 2-deoxy-D-ribose 5-phosphate(2-) in the c org2. 2-Deoxy-D-Ribose 1-Phosphate 1, 5-Phosphomutase Ec:5.4.2.7, encoded by 511145.12.peg.4531_org2.
- beta-D-glucose 6-phosphate + NADP+ ⇌ 6-phospho-D-glucono-1,5-lactone + H+ + NADPH in the c org2. beta-D-Glucose-6-phosphateNADP+ 1-oxoreductase, encoded by 511145.12.peg.1930_org2.
- 6-phospho-D-glucono-1,5-lactone + H2O → 6-Phospho-D-gluconate + H+ in the c org2. 6-Phosphogluconolactonase, encoded by 511145.12.peg.793_org2.
- D-Glucose 6-phosphate + NADP+ → 6-phospho-D-glucono-1,5-lactone + H+ + NADPH in the c org2. glucose 6-phosphate dehydrogenase, encoded by 511145.12.peg.1930_org2.
- D-glucose [e org2] + H2O [e org2] + Ubiquinone-8 [c org2] → D-gluconate [e org2] + H+ [e org2] + Ubiquinol-8 [c org2]. Glucose dehydrogenase (ubiquinone-8 as acceptor), encoded by 511145.12.peg.127_org2 or 511145.12.peg.864_org2.
- beta D-glucose + Menaquinone 8 ⇌ Gluconolactone + Menaquinol 8 in the c org2. beta-D-Glucose:quinone 1-oxoreductase (menaquinone), encoded by 511145.12.peg.127_org2.
- beta D-glucose + Ubiquinone-8 ⇌ Gluconolactone + Ubiquinol-8 in the c org2. beta-D-Glucose:quinone 1-oxoreductase (ubiquinone), encoded by 511145.12.peg.127_org2.
- 5-Dehydro-D-gluconate + H+ + NADH ⇌ L-Idonate + NAD+ in the c org2. L-idonate 5-dehydrogenase, encoded by 511145.12.peg.4398_org2.
- 5-Dehydro-D-gluconate + H+ + NADPH → L-Idonate + NADP+ in the c org2. L-indonate 5-dehydrogenase (NADP), encoded by 511145.12.peg.4398_org2.
- alpha-D-Ribose 1-phosphate ⇌ alpha-D-Ribose 5-phosphate in the c org2. Phosphopentomutase, encoded by 511145.12.peg.4531_org2.
- ATP + alpha-D-Ribose 5-phosphate ⇌ AMP + H+ + 5-Phospho-alpha-D-ribose 1-diphosphate in the c org2. Phosphoribosylpyrophosphate Synthetase, encoded by 511145.12.peg.1255_org2.
- ATP + D-ribose → ADP + H+ + alpha-D-Ribose 5-phosphate in the c org2. Ribokinase, encoded by 511145.12.peg.3877_org2.
- ATP + D-ribulose → ADP + H+ + D-ribulose 5-phosphate(2-) in the c org2. D-Ribulokinase, encoded by 511145.12.peg.65_org2.
- ATP + L-Ribulose → ADP + H+ + L-Ribulose 5-phosphate in the c org2. L-ribulokinase (L-ribulose), encoded by 511145.12.peg.65_org2.
- ATP + D-xylulose → ADP + H+ + D-xylulose 5-phosphate(2-) in the c org2. Xylulokinase, encoded by 511145.12.peg.3679_org2.

Genes: 6666666.58896.peg.3819_org1, 6666666.58896.peg.2990_org1, 6666666.58896.peg.2995_org1, 6666666.58896.peg.2994_org1, 6666666.58896.peg.3489_org1, 6666666.58896.peg.4717_org1, 6666666.58896.peg.1803_org1, 6666666.58896.peg.1166_org1, 6666666.58896.peg.1770_org1, 226186.12.peg.1246_org1, 6666666.58896.peg.1300_org1, 6666666.58896.peg.2215_org1, 6666666.58896.peg.1162_org1, 6666666.58896.peg.3587_org1, 226186.12.peg.1245_org1, 6666666.58896.peg.789_org1, 6666666.58896.peg.371_org1, 6666666.58896.peg.4203_org1, 6666666.58896.peg.2127_org1, 226186.12.peg.345_org1, 6666666.58896.peg.1769_org1, 6666666.58896.peg.367_org1, 6666666.58896.peg.4715_org1, 6666666.58896.peg.838_org1, 511145.12.peg.4397_org2, 511145.12.peg.3877_org2, 511145.12.peg.4529_org2, 511145.12.peg.1929_org2, 511145.12.peg.2174_org2, 511145.12.peg.3020_org2, 511145.12.peg.1930_org2, 511145.12.peg.127_org2, 511145.12.peg.864_org2, 511145.12.peg.3666_org2, 511145.12.peg.2106_org2, 511145.12.peg.3533_org2, 511145.12.peg.4399_org2, 511145.12.peg.4398_org2, 511145.12.peg.4032_org2, 511145.12.peg.793_org2, 511145.12.peg.4531_org2, 511145.12.peg.1255_org2, 511145.12.peg.65_org2, 511145.12.peg.3479_org2, 511145.12.peg.3009_org2, 511145.12.peg.4218_org2, 511145.12.peg.2558_org2, 511145.12.peg.4068_org2, 511145.12.peg.7_org2, 511145.12.peg.852_org2, 511145.12.peg.2559_org2, 511145.12.peg.3029_org2, 511145.12.peg.3679_org2

Subsystem: Pentose phosphate pathway